Vitamin B6 metabolism in Thermodesulfovibrio yellowstonii DSM 11347
Subsystem of KBase model GCF_000020985.1, a genome-scale metabolic model of Thermodesulfovibrio yellowstonii DSM 11347. It holds 5 reactions and 4 genes.
The model file names no subsystems; reactions are grouped by the subsystem or pathway that their identifiers have in BiGG, VMH, KEGG or MetaCyc, so a group may be only a fragment of its pathway.

1. pyridoxine 5'-phosphate synthase, EC 2.6.99.2
   1-deoxy-D-xylulose5-phosphate + 3-Amino-2-oxopropyl phosphate => 2 H2O + Phosphate + H+ + Pyridoxine phosphate  (cytosol)
   Genes: THEYE_RS08255 [THEYE_A1671]

2. D-erythrose 4-phosphate:NAD+ oxidoreductase, EC 1.2.1.72
   H2O + NAD + D-Erythrose4-phosphate => NADH + 2 H+ + 4-Phosphoerythronate  (cytosol)
   Genes: gap [THEYE_A0248]

3. NAD-dependent threonine 4-phosphate dehydrogenase, EC 1.1.1.262
   NAD + 4-(Phosphonooxy)-threonine <=> NADH + H+ + 2-Amino-3-oxo-4-phosphonooxybutyrate  (cytosol)
   Genes: pdxA [THEYE_A1148]

4. O-Phospho-4-hydroxy-L-threonine phospho-lyase (adding water), EC 4.2.3.1
   H2O + 4-(Phosphonooxy)-threonine => Phosphate + 4-Hydroxy-L-threonine  (cytosol)
   Genes: thrC [THEYE_A1678] and thrC [THEYE_A1681]

5. Pyridoxal 5-phosphate synthase
   L-Glutamine + Glyceraldehyde3-phosphate + D-Ribulose5-phosphate => 3 H2O + Phosphate + Pyridoxal phosphate + L-Glutamate + H+  (cytosol)